Merged_Matrix_Aarash_Sampling (opencobra/cobratoolbox): Reactions with no subsystem (part 164 of 165)
Organism: Escherichia coli str. K-12 substr. MG1655
21493 reactions and 207 genes.

reaction | equation | compartment | EC | gene rule | PMID
tl_term_b4175_1_rib2 | GTP C10H12N5O14P3 + 2 H2O + tl_term_b4175_1_rib_cplx → EF-G.GDP + EF-Tu.GDP + RF1_mono_inact + RF3_mono.GDP_inact + Rrf_mono_inact + arg1_tRNA + b4175 [aa] + b4175_mRNA_2 + GDP C10H12N5O11P2 + 3 H+ + 3 Phosphate + rib_70 | several | - | - | -
tl_term_b4175_1_rib_RF2_1 | RF2_mono + RF3_mono.GDP + Rrf_mono + rib_70_elo2_b4175_1_cplx ⇌ tl_term_b4175_1_rib_cplx2 | several | - | - | -
tl_term_b4175_1_rib_RF2_2 | GTP C10H12N5O14P3 + 2 H2O + tl_term_b4175_1_rib_cplx2 → EF-G.GDP + EF-Tu.GDP + RF2_mono_inact + RF3_mono.GDP_inact + Rrf_mono_inact + arg1_tRNA + b4175 [aa] + b4175_mRNA_2 + GDP C10H12N5O11P2 + 3 H+ + 3 Phosphate + rib_70 | several | - | - | -
tl_term_b4175_9_rib1 | 9 RF1_mono + 9 RF3_mono.GDP + 9 Rrf_mono + rib_70_elo2_b4175_9_cplx ⇌ tl_term_b4175_9_rib_cplx | several | - | - | -
tl_term_b4175_9_rib2 | 9 GTP C10H12N5O14P3 + 18 H2O + tl_term_b4175_9_rib_cplx → 9 EF-G.GDP + 9 EF-Tu.GDP + 9 RF1_mono_inact + 9 RF3_mono.GDP_inact + 9 Rrf_mono_inact + 9 arg1_tRNA + 9 b4175 [aa] + b4175_mRNA_2 + 9 GDP C10H12N5O11P2 + 27 H+ + 27 Phosphate + 9 rib_70 | several | - | - | -
tl_term_b4175_9_rib_RF2_1 | 9 RF2_mono + 9 RF3_mono.GDP + 9 Rrf_mono + rib_70_elo2_b4175_9_cplx ⇌ tl_term_b4175_9_rib_cplx2 | several | - | - | -
tl_term_b4175_9_rib_RF2_2 | 9 GTP C10H12N5O14P3 + 18 H2O + tl_term_b4175_9_rib_cplx2 → 9 EF-G.GDP + 9 EF-Tu.GDP + 9 RF2_mono_inact + 9 RF3_mono.GDP_inact + 9 Rrf_mono_inact + 9 arg1_tRNA + 9 b4175 [aa] + b4175_mRNA_2 + 9 GDP C10H12N5O11P2 + 27 H+ + 27 Phosphate + 9 rib_70 | several | - | - | -
tl_term_b4177_12_rib1 | 12 RF1_mono + 12 RF3_mono.GDP + 12 Rrf_mono + rib_70_elo2_b4177_12_cplx ⇌ tl_term_b4177_12_rib_cplx | several | - | - | -
tl_term_b4177_12_rib2 | 12 GTP C10H12N5O14P3 + 24 H2O + tl_term_b4177_12_rib_cplx → 12 EF-G.GDP + 12 EF-Tu.GDP + 12 RF1_mono_inact + 12 RF3_mono.GDP_inact + 12 Rrf_mono_inact + 12 ala1_tRNA + 12 b4177 [aa] + b4177_mRNA_2 + 12 GDP C10H12N5O11P2 + 36 H+ + 36 Phosphate + 12 rib_70 | several | - | - | -
b4177_CONV2 | b4177_mRNA_2 → b4177_mRNA_1 | several | - | - | -
tl_term_b4177_12_rib_RF2_1 | 12 RF2_mono + 12 RF3_mono.GDP + 12 Rrf_mono + rib_70_elo2_b4177_12_cplx ⇌ tl_term_b4177_12_rib_cplx2 | several | - | - | -
tl_term_b4177_12_rib_RF2_2 | 12 GTP C10H12N5O14P3 + 24 H2O + tl_term_b4177_12_rib_cplx2 → 12 EF-G.GDP + 12 EF-Tu.GDP + 12 RF2_mono_inact + 12 RF3_mono.GDP_inact + 12 Rrf_mono_inact + 12 ala1_tRNA + 12 b4177 [aa] + b4177_mRNA_2 + 12 GDP C10H12N5O11P2 + 36 H+ + 36 Phosphate + 12 rib_70 | several | - | - | -
tl_term_b4177_1_rib1 | RF1_mono + RF3_mono.GDP + Rrf_mono + rib_70_elo2_b4177_1_cplx ⇌ tl_term_b4177_1_rib_cplx | several | - | - | -
tl_term_b4177_1_rib2 | GTP C10H12N5O14P3 + 2 H2O + tl_term_b4177_1_rib_cplx → EF-G.GDP + EF-Tu.GDP + RF1_mono_inact + RF3_mono.GDP_inact + Rrf_mono_inact + ala1_tRNA + b4177 [aa] + b4177_mRNA_2 + GDP C10H12N5O11P2 + 3 H+ + 3 Phosphate + rib_70 | several | - | - | -
tl_term_b4177_1_rib_RF2_1 | RF2_mono + RF3_mono.GDP + Rrf_mono + rib_70_elo2_b4177_1_cplx ⇌ tl_term_b4177_1_rib_cplx2 | several | - | - | -
tl_term_b4177_1_rib_RF2_2 | GTP C10H12N5O14P3 + 2 H2O + tl_term_b4177_1_rib_cplx2 → EF-G.GDP + EF-Tu.GDP + RF2_mono_inact + RF3_mono.GDP_inact + Rrf_mono_inact + ala1_tRNA + b4177 [aa] + b4177_mRNA_2 + GDP C10H12N5O11P2 + 3 H+ + 3 Phosphate + rib_70 | several | - | - | -
tl_term_b4177_25_rib1 | 25 RF1_mono + 25 RF3_mono.GDP + 25 Rrf_mono + rib_70_elo2_b4177_25_cplx ⇌ tl_term_b4177_25_rib_cplx | several | - | - | -
tl_term_b4177_25_rib2 | 25 GTP C10H12N5O14P3 + 50 H2O + tl_term_b4177_25_rib_cplx → 25 EF-G.GDP + 25 EF-Tu.GDP + 25 RF1_mono_inact + 25 RF3_mono.GDP_inact + 25 Rrf_mono_inact + 25 ala1_tRNA + 25 b4177 [aa] + b4177_mRNA_2 + 25 GDP C10H12N5O11P2 + 75 H+ + 75 Phosphate + 25 rib_70 | several | - | - | -
tl_term_b4177_25_rib_RF2_1 | 25 RF2_mono + 25 RF3_mono.GDP + 25 Rrf_mono + rib_70_elo2_b4177_25_cplx ⇌ tl_term_b4177_25_rib_cplx2 | several | - | - | -
tl_term_b4177_25_rib_RF2_2 | 25 GTP C10H12N5O14P3 + 50 H2O + tl_term_b4177_25_rib_cplx2 → 25 EF-G.GDP + 25 EF-Tu.GDP + 25 RF2_mono_inact + 25 RF3_mono.GDP_inact + 25 Rrf_mono_inact + 25 ala1_tRNA + 25 b4177 [aa] + b4177_mRNA_2 + 25 GDP C10H12N5O11P2 + 75 H+ + 75 Phosphate + 25 rib_70 | several | - | - | -
tl_term_b4178_1_rib1 | RF1_mono + RF3_mono.GDP + Rrf_mono + rib_70_elo2_b4178_1_cplx ⇌ tl_term_b4178_1_rib_cplx | several | - | - | -
tl_term_b4178_1_rib2 | GTP C10H12N5O14P3 + 2 H2O + tl_term_b4178_1_rib_cplx → EF-G.GDP + EF-Tu.GDP + RF1_mono_inact + RF3_mono.GDP_inact + Rrf_mono_inact + b4178 [aa] + b4178_mRNA_2 + GDP C10H12N5O11P2 + glu1_tRNA + 3 H+ + 3 Phosphate + rib_70 | several | - | - | -
tl_term_b4178_4_rib1 | 4 RF1_mono + 4 RF3_mono.GDP + 4 Rrf_mono + rib_70_elo2_b4178_4_cplx ⇌ tl_term_b4178_4_rib_cplx | several | - | - | -
tl_term_b4178_4_rib2 | 4 GTP C10H12N5O14P3 + 8 H2O + tl_term_b4178_4_rib_cplx → 4 EF-G.GDP + 4 EF-Tu.GDP + 4 RF1_mono_inact + 4 RF3_mono.GDP_inact + 4 Rrf_mono_inact + 4 b4178 [aa] + b4178_mRNA_2 + 4 GDP C10H12N5O11P2 + 4 glu1_tRNA + 12 H+ + 12 Phosphate + 4 rib_70 | several | - | - | -
tl_term_b4178_8_rib1 | 8 RF1_mono + 8 RF3_mono.GDP + 8 Rrf_mono + rib_70_elo2_b4178_8_cplx ⇌ tl_term_b4178_8_rib_cplx | several | - | - | -
tl_term_b4178_8_rib2 | 8 GTP C10H12N5O14P3 + 16 H2O + tl_term_b4178_8_rib_cplx → 8 EF-G.GDP + 8 EF-Tu.GDP + 8 RF1_mono_inact + 8 RF3_mono.GDP_inact + 8 Rrf_mono_inact + 8 b4178 [aa] + b4178_mRNA_2 + 8 GDP C10H12N5O11P2 + 8 glu1_tRNA + 24 H+ + 24 Phosphate + 8 rib_70 | several | - | - | -
tl_term_b4179_1_rib1 | RF1_mono + RF3_mono.GDP + Rrf_mono + rib_70_elo2_b4179_1_cplx ⇌ tl_term_b4179_1_rib_cplx | several | - | - | -
tl_term_b4179_1_rib2 | GTP C10H12N5O14P3 + 2 H2O + tl_term_b4179_1_rib_cplx → EF-G.GDP + EF-Tu.GDP + RF1_mono_inact + RF3_mono.GDP_inact + Rrf_mono_inact + b4179 [aa] + b4179_mRNA_2 + GDP C10H12N5O11P2 + glu1_tRNA + 3 H+ + 3 Phosphate + rib_70 | several | - | - | -
tl_term_b4179_23_rib1 | 23 RF1_mono + 23 RF3_mono.GDP + 23 Rrf_mono + rib_70_elo2_b4179_23_cplx ⇌ tl_term_b4179_23_rib_cplx | several | - | - | -
tl_term_b4179_23_rib2 | 23 GTP C10H12N5O14P3 + 46 H2O + tl_term_b4179_23_rib_cplx → 23 EF-G.GDP + 23 EF-Tu.GDP + 23 RF1_mono_inact + 23 RF3_mono.GDP_inact + 23 Rrf_mono_inact + 23 b4179 [aa] + b4179_mRNA_2 + 23 GDP C10H12N5O11P2 + 23 glu1_tRNA + 69 H+ + 69 Phosphate + 23 rib_70 | several | - | - | -
tl_term_b4179_47_rib1 | 47 RF1_mono + 47 RF3_mono.GDP + 47 Rrf_mono + rib_70_elo2_b4179_47_cplx ⇌ tl_term_b4179_47_rib_cplx | several | - | - | -
tl_term_b4179_47_rib2 | 47 GTP C10H12N5O14P3 + 94 H2O + tl_term_b4179_47_rib_cplx → 47 EF-G.GDP + 47 EF-Tu.GDP + 47 RF1_mono_inact + 47 RF3_mono.GDP_inact + 47 Rrf_mono_inact + 47 b4179 [aa] + b4179_mRNA_2 + 47 GDP C10H12N5O11P2 + 47 glu1_tRNA + 141 H+ + 141 Phosphate + 47 rib_70 | several | - | - | -
tl_term_b4180_14_rib1 | 14 RF1_mono + 14 RF3_mono.GDP + 14 Rrf_mono + rib_70_elo2_b4180_14_cplx ⇌ tl_term_b4180_14_rib_cplx | several | - | - | -
tl_term_b4180_14_rib2 | 14 GTP C10H12N5O14P3 + 28 H2O + tl_term_b4180_14_rib_cplx → 14 EF-G.GDP + 14 EF-Tu.GDP + 14 RF1_mono_inact + 14 RF3_mono.GDP_inact + 14 Rrf_mono_inact + 14 b4180 [aa] + b4180_mRNA_2 + 14 GDP C10H12N5O11P2 + 42 H+ + 42 Phosphate + 14 rib_70 + 14 serV_tRNA | several | - | - | -
tl_term_b4180_14_rib_RF2_1 | 14 RF2_mono + 14 RF3_mono.GDP + 14 Rrf_mono + rib_70_elo2_b4180_14_cplx ⇌ tl_term_b4180_14_rib_cplx2 | several | - | - | -
tl_term_b4180_14_rib_RF2_2 | 14 GTP C10H12N5O14P3 + 28 H2O + tl_term_b4180_14_rib_cplx2 → 14 EF-G.GDP + 14 EF-Tu.GDP + 14 RF2_mono_inact + 14 RF3_mono.GDP_inact + 14 Rrf_mono_inact + 14 b4180 [aa] + b4180_mRNA_2 + 14 GDP C10H12N5O11P2 + 42 H+ + 42 Phosphate + 14 rib_70 + 14 serV_tRNA | several | - | - | -
tl_term_b4180_1_rib1 | RF1_mono + RF3_mono.GDP + Rrf_mono + rib_70_elo2_b4180_1_cplx ⇌ tl_term_b4180_1_rib_cplx | several | - | - | -
tl_term_b4180_1_rib2 | GTP C10H12N5O14P3 + 2 H2O + tl_term_b4180_1_rib_cplx → EF-G.GDP + EF-Tu.GDP + RF1_mono_inact + RF3_mono.GDP_inact + Rrf_mono_inact + b4180 [aa] + b4180_mRNA_2 + GDP C10H12N5O11P2 + 3 H+ + 3 Phosphate + rib_70 + serV_tRNA | several | - | - | -
tl_term_b4180_1_rib_RF2_1 | RF2_mono + RF3_mono.GDP + Rrf_mono + rib_70_elo2_b4180_1_cplx ⇌ tl_term_b4180_1_rib_cplx2 | several | - | - | -
tl_term_b4180_1_rib_RF2_2 | GTP C10H12N5O14P3 + 2 H2O + tl_term_b4180_1_rib_cplx2 → EF-G.GDP + EF-Tu.GDP + RF2_mono_inact + RF3_mono.GDP_inact + Rrf_mono_inact + b4180 [aa] + b4180_mRNA_2 + GDP C10H12N5O11P2 + 3 H+ + 3 Phosphate + rib_70 + serV_tRNA | several | - | - | -
tl_term_b4180_7_rib1 | 7 RF1_mono + 7 RF3_mono.GDP + 7 Rrf_mono + rib_70_elo2_b4180_7_cplx ⇌ tl_term_b4180_7_rib_cplx | several | - | - | -
tl_term_b4180_7_rib2 | 7 GTP C10H12N5O14P3 + 14 H2O + tl_term_b4180_7_rib_cplx → 7 EF-G.GDP + 7 EF-Tu.GDP + 7 RF1_mono_inact + 7 RF3_mono.GDP_inact + 7 Rrf_mono_inact + 7 b4180 [aa] + b4180_mRNA_2 + 7 GDP C10H12N5O11P2 + 21 H+ + 21 Phosphate + 7 rib_70 + 7 serV_tRNA | several | - | - | -
tl_term_b4180_7_rib_RF2_1 | 7 RF2_mono + 7 RF3_mono.GDP + 7 Rrf_mono + rib_70_elo2_b4180_7_cplx ⇌ tl_term_b4180_7_rib_cplx2 | several | - | - | -
tl_term_b4180_7_rib_RF2_2 | 7 GTP C10H12N5O14P3 + 14 H2O + tl_term_b4180_7_rib_cplx2 → 7 EF-G.GDP + 7 EF-Tu.GDP + 7 RF2_mono_inact + 7 RF3_mono.GDP_inact + 7 Rrf_mono_inact + 7 b4180 [aa] + b4180_mRNA_2 + 7 GDP C10H12N5O11P2 + 21 H+ + 21 Phosphate + 7 rib_70 + 7 serV_tRNA | several | - | - | -
tl_term_b4200_1_rib1 | RF1_mono + RF3_mono.GDP + Rrf_mono + rib_70_elo2_b4200_1_cplx ⇌ tl_term_b4200_1_rib_cplx | several | - | - | -
tl_term_b4200_1_rib2 | GTP C10H12N5O14P3 + 2 H2O + tl_term_b4200_1_rib_cplx → EF-G.GDP + EF-Tu.GDP + RF1_mono_inact + RF3_mono.GDP_inact + Rrf_mono_inact + b4200 [aa] + b4200_mRNA_2 + GDP C10H12N5O11P2 + glu1_tRNA + 3 H+ + 3 Phosphate + rib_70 | several | - | - | -
tl_term_b4200_1_rib_RF2_1 | RF2_mono + RF3_mono.GDP + Rrf_mono + rib_70_elo2_b4200_1_cplx ⇌ tl_term_b4200_1_rib_cplx2 | several | - | - | -
tl_term_b4200_1_rib_RF2_2 | GTP C10H12N5O14P3 + 2 H2O + tl_term_b4200_1_rib_cplx2 → EF-G.GDP + EF-Tu.GDP + RF2_mono_inact + RF3_mono.GDP_inact + Rrf_mono_inact + b4200 [aa] + b4200_mRNA_2 + GDP C10H12N5O11P2 + glu1_tRNA + 3 H+ + 3 Phosphate + rib_70 | several | - | - | -
tl_term_b4200_3_rib1 | 3 RF1_mono + 3 RF3_mono.GDP + 3 Rrf_mono + rib_70_elo2_b4200_3_cplx ⇌ tl_term_b4200_3_rib_cplx | several | - | - | -
tl_term_b4200_3_rib2 | 3 GTP C10H12N5O14P3 + 6 H2O + tl_term_b4200_3_rib_cplx → 3 EF-G.GDP + 3 EF-Tu.GDP + 3 RF1_mono_inact + 3 RF3_mono.GDP_inact + 3 Rrf_mono_inact + 3 b4200 [aa] + b4200_mRNA_2 + 3 GDP C10H12N5O11P2 + 3 glu1_tRNA + 9 H+ + 9 Phosphate + 3 rib_70 | several | - | - | -
tl_term_b4200_3_rib_RF2_1 | 3 RF2_mono + 3 RF3_mono.GDP + 3 Rrf_mono + rib_70_elo2_b4200_3_cplx ⇌ tl_term_b4200_3_rib_cplx2 | several | - | - | -
tl_term_b4200_3_rib_RF2_2 | 3 GTP C10H12N5O14P3 + 6 H2O + tl_term_b4200_3_rib_cplx2 → 3 EF-G.GDP + 3 EF-Tu.GDP + 3 RF2_mono_inact + 3 RF3_mono.GDP_inact + 3 Rrf_mono_inact + 3 b4200 [aa] + b4200_mRNA_2 + 3 GDP C10H12N5O11P2 + 3 glu1_tRNA + 9 H+ + 9 Phosphate + 3 rib_70 | several | - | - | -
tl_term_b4200_7_rib1 | 7 RF1_mono + 7 RF3_mono.GDP + 7 Rrf_mono + rib_70_elo2_b4200_7_cplx ⇌ tl_term_b4200_7_rib_cplx | several | - | - | -
tl_term_b4200_7_rib2 | 7 GTP C10H12N5O14P3 + 14 H2O + tl_term_b4200_7_rib_cplx → 7 EF-G.GDP + 7 EF-Tu.GDP + 7 RF1_mono_inact + 7 RF3_mono.GDP_inact + 7 Rrf_mono_inact + 7 b4200 [aa] + b4200_mRNA_2 + 7 GDP C10H12N5O11P2 + 7 glu1_tRNA + 21 H+ + 21 Phosphate + 7 rib_70 | several | - | - | -
tl_term_b4200_7_rib_RF2_1 | 7 RF2_mono + 7 RF3_mono.GDP + 7 Rrf_mono + rib_70_elo2_b4200_7_cplx ⇌ tl_term_b4200_7_rib_cplx2 | several | - | - | -
tl_term_b4200_7_rib_RF2_2 | 7 GTP C10H12N5O14P3 + 14 H2O + tl_term_b4200_7_rib_cplx2 → 7 EF-G.GDP + 7 EF-Tu.GDP + 7 RF2_mono_inact + 7 RF3_mono.GDP_inact + 7 Rrf_mono_inact + 7 b4200 [aa] + b4200_mRNA_2 + 7 GDP C10H12N5O11P2 + 7 glu1_tRNA + 21 H+ + 21 Phosphate + 7 rib_70 | several | - | - | -
tl_term_b4201_1_rib1 | RF2_mono + RF3_mono.GDP + Rrf_mono + rib_70_elo2_b4201_1_cplx ⇌ tl_term_b4201_1_rib_cplx | several | - | - | -
tl_term_b4201_1_rib2 | GTP C10H12N5O14P3 + 2 H2O + tl_term_b4201_1_rib_cplx → EF-G.GDP + EF-Tu.GDP + RF2_mono_inact + RF3_mono.GDP_inact + Rrf_mono_inact + asp1_tRNA + b4201 [aa] + b4201_mRNA_2 + GDP C10H12N5O11P2 + 3 H+ + 3 Phosphate + rib_70 | several | - | - | -
tl_term_b4201_3_rib1 | 3 RF2_mono + 3 RF3_mono.GDP + 3 Rrf_mono + rib_70_elo2_b4201_3_cplx ⇌ tl_term_b4201_3_rib_cplx | several | - | - | -
tl_term_b4201_3_rib2 | 3 GTP C10H12N5O14P3 + 6 H2O + tl_term_b4201_3_rib_cplx → 3 EF-G.GDP + 3 EF-Tu.GDP + 3 RF2_mono_inact + 3 RF3_mono.GDP_inact + 3 Rrf_mono_inact + 3 asp1_tRNA + 3 b4201 [aa] + b4201_mRNA_2 + 3 GDP C10H12N5O11P2 + 9 H+ + 9 Phosphate + 3 rib_70 | several | - | - | -
tl_term_b4201_6_rib1 | 6 RF2_mono + 6 RF3_mono.GDP + 6 Rrf_mono + rib_70_elo2_b4201_6_cplx ⇌ tl_term_b4201_6_rib_cplx | several | - | - | -
tl_term_b4201_6_rib2 | 6 GTP C10H12N5O14P3 + 12 H2O + tl_term_b4201_6_rib_cplx → 6 EF-G.GDP + 6 EF-Tu.GDP + 6 RF2_mono_inact + 6 RF3_mono.GDP_inact + 6 Rrf_mono_inact + 6 asp1_tRNA + 6 b4201 [aa] + b4201_mRNA_2 + 6 GDP C10H12N5O11P2 + 18 H+ + 18 Phosphate + 6 rib_70 | several | - | - | -
tl_term_b4202_1_rib1 | RF1_mono + RF3_mono.GDP + Rrf_mono + rib_70_elo2_b4202_1_cplx ⇌ tl_term_b4202_1_rib_cplx | several | - | - | -
tl_term_b4202_1_rib2 | GTP C10H12N5O14P3 + 2 H2O + tl_term_b4202_1_rib_cplx → EF-G.GDP + EF-Tu.GDP + RF1_mono_inact + RF3_mono.GDP_inact + Rrf_mono_inact + b4202 [aa] + b4202_mRNA_2 + GDP C10H12N5O11P2 + gln1_tRNA + 3 H+ + 3 Phosphate + rib_70 | several | - | - | -
tl_term_b4202_1_rib_RF2_1 | RF2_mono + RF3_mono.GDP + Rrf_mono + rib_70_elo2_b4202_1_cplx ⇌ tl_term_b4202_1_rib_cplx2 | several | - | - | -
tl_term_b4202_1_rib_RF2_2 | GTP C10H12N5O14P3 + 2 H2O + tl_term_b4202_1_rib_cplx2 → EF-G.GDP + EF-Tu.GDP + RF2_mono_inact + RF3_mono.GDP_inact + Rrf_mono_inact + b4202 [aa] + b4202_mRNA_2 + GDP C10H12N5O11P2 + gln1_tRNA + 3 H+ + 3 Phosphate + rib_70 | several | - | - | -
tl_term_b4202_2_rib1 | 2 RF1_mono + 2 RF3_mono.GDP + 2 Rrf_mono + rib_70_elo2_b4202_2_cplx ⇌ tl_term_b4202_2_rib_cplx | several | - | - | -
tl_term_b4202_2_rib2 | 2 GTP C10H12N5O14P3 + 4 H2O + tl_term_b4202_2_rib_cplx → 2 EF-G.GDP + 2 EF-Tu.GDP + 2 RF1_mono_inact + 2 RF3_mono.GDP_inact + 2 Rrf_mono_inact + 2 b4202 [aa] + b4202_mRNA_2 + 2 GDP C10H12N5O11P2 + 2 gln1_tRNA + 6 H+ + 6 Phosphate + 2 rib_70 | several | - | - | -
tl_term_b4202_2_rib_RF2_1 | 2 RF2_mono + 2 RF3_mono.GDP + 2 Rrf_mono + rib_70_elo2_b4202_2_cplx ⇌ tl_term_b4202_2_rib_cplx2 | several | - | - | -
tl_term_b4202_2_rib_RF2_2 | 2 GTP C10H12N5O14P3 + 4 H2O + tl_term_b4202_2_rib_cplx2 → 2 EF-G.GDP + 2 EF-Tu.GDP + 2 RF2_mono_inact + 2 RF3_mono.GDP_inact + 2 Rrf_mono_inact + 2 b4202 [aa] + b4202_mRNA_2 + 2 GDP C10H12N5O11P2 + 2 gln1_tRNA + 6 H+ + 6 Phosphate + 2 rib_70 | several | - | - | -
tl_term_b4202_4_rib1 | 4 RF1_mono + 4 RF3_mono.GDP + 4 Rrf_mono + rib_70_elo2_b4202_4_cplx ⇌ tl_term_b4202_4_rib_cplx | several | - | - | -
tl_term_b4202_4_rib2 | 4 GTP C10H12N5O14P3 + 8 H2O + tl_term_b4202_4_rib_cplx → 4 EF-G.GDP + 4 EF-Tu.GDP + 4 RF1_mono_inact + 4 RF3_mono.GDP_inact + 4 Rrf_mono_inact + 4 b4202 [aa] + b4202_mRNA_2 + 4 GDP C10H12N5O11P2 + 4 gln1_tRNA + 12 H+ + 12 Phosphate + 4 rib_70 | several | - | - | -
tl_term_b4202_4_rib_RF2_1 | 4 RF2_mono + 4 RF3_mono.GDP + 4 Rrf_mono + rib_70_elo2_b4202_4_cplx ⇌ tl_term_b4202_4_rib_cplx2 | several | - | - | -
tl_term_b4202_4_rib_RF2_2 | 4 GTP C10H12N5O14P3 + 8 H2O + tl_term_b4202_4_rib_cplx2 → 4 EF-G.GDP + 4 EF-Tu.GDP + 4 RF2_mono_inact + 4 RF3_mono.GDP_inact + 4 Rrf_mono_inact + 4 b4202 [aa] + b4202_mRNA_2 + 4 GDP C10H12N5O11P2 + 4 gln1_tRNA + 12 H+ + 12 Phosphate + 4 rib_70 | several | - | - | -
tl_term_b4203_1_rib1 | RF1_mono + RF3_mono.GDP + Rrf_mono + rib_70_elo2_b4203_1_cplx ⇌ tl_term_b4203_1_rib_cplx | several | - | - | -
tl_term_b4203_1_rib2 | GTP C10H12N5O14P3 + 2 H2O + tl_term_b4203_1_rib_cplx → EF-G.GDP + EF-Tu.GDP + RF1_mono_inact + RF3_mono.GDP_inact + Rrf_mono_inact + b4203 [aa] + b4203_mRNA_2 + GDP C10H12N5O11P2 + glu1_tRNA + 3 H+ + 3 Phosphate + rib_70 | several | - | - | -
tl_term_b4203_1_rib_RF2_1 | RF2_mono + RF3_mono.GDP + Rrf_mono + rib_70_elo2_b4203_1_cplx ⇌ tl_term_b4203_1_rib_cplx2 | several | - | - | -
tl_term_b4203_1_rib_RF2_2 | GTP C10H12N5O14P3 + 2 H2O + tl_term_b4203_1_rib_cplx2 → EF-G.GDP + EF-Tu.GDP + RF2_mono_inact + RF3_mono.GDP_inact + Rrf_mono_inact + b4203 [aa] + b4203_mRNA_2 + GDP C10H12N5O11P2 + glu1_tRNA + 3 H+ + 3 Phosphate + rib_70 | several | - | - | -
tl_term_b4203_4_rib1 | 4 RF1_mono + 4 RF3_mono.GDP + 4 Rrf_mono + rib_70_elo2_b4203_4_cplx ⇌ tl_term_b4203_4_rib_cplx | several | - | - | -
tl_term_b4203_4_rib2 | 4 GTP C10H12N5O14P3 + 8 H2O + tl_term_b4203_4_rib_cplx → 4 EF-G.GDP + 4 EF-Tu.GDP + 4 RF1_mono_inact + 4 RF3_mono.GDP_inact + 4 Rrf_mono_inact + 4 b4203 [aa] + b4203_mRNA_2 + 4 GDP C10H12N5O11P2 + 4 glu1_tRNA + 12 H+ + 12 Phosphate + 4 rib_70 | several | - | - | -
tl_term_b4203_4_rib_RF2_1 | 4 RF2_mono + 4 RF3_mono.GDP + 4 Rrf_mono + rib_70_elo2_b4203_4_cplx ⇌ tl_term_b4203_4_rib_cplx2 | several | - | - | -
tl_term_b4203_4_rib_RF2_2 | 4 GTP C10H12N5O14P3 + 8 H2O + tl_term_b4203_4_rib_cplx2 → 4 EF-G.GDP + 4 EF-Tu.GDP + 4 RF2_mono_inact + 4 RF3_mono.GDP_inact + 4 Rrf_mono_inact + 4 b4203 [aa] + b4203_mRNA_2 + 4 GDP C10H12N5O11P2 + 4 glu1_tRNA + 12 H+ + 12 Phosphate + 4 rib_70 | several | - | - | -
tl_term_b4203_8_rib1 | 8 RF1_mono + 8 RF3_mono.GDP + 8 Rrf_mono + rib_70_elo2_b4203_8_cplx ⇌ tl_term_b4203_8_rib_cplx | several | - | - | -
tl_term_b4203_8_rib2 | 8 GTP C10H12N5O14P3 + 16 H2O + tl_term_b4203_8_rib_cplx → 8 EF-G.GDP + 8 EF-Tu.GDP + 8 RF1_mono_inact + 8 RF3_mono.GDP_inact + 8 Rrf_mono_inact + 8 b4203 [aa] + b4203_mRNA_2 + 8 GDP C10H12N5O11P2 + 8 glu1_tRNA + 24 H+ + 24 Phosphate + 8 rib_70 | several | - | - | -
tl_term_b4203_8_rib_RF2_1 | 8 RF2_mono + 8 RF3_mono.GDP + 8 Rrf_mono + rib_70_elo2_b4203_8_cplx ⇌ tl_term_b4203_8_rib_cplx2 | several | - | - | -
tl_term_b4203_8_rib_RF2_2 | 8 GTP C10H12N5O14P3 + 16 H2O + tl_term_b4203_8_rib_cplx2 → 8 EF-G.GDP + 8 EF-Tu.GDP + 8 RF2_mono_inact + 8 RF3_mono.GDP_inact + 8 Rrf_mono_inact + 8 b4203 [aa] + b4203_mRNA_2 + 8 GDP C10H12N5O11P2 + 8 glu1_tRNA + 24 H+ + 24 Phosphate + 8 rib_70 | several | - | - | -
tl_term_b4226_10_rib1 | 10 RF1_mono + 10 RF3_mono.GDP + 10 Rrf_mono + rib_70_elo2_b4226_10_cplx ⇌ tl_term_b4226_10_rib_cplx | several | - | - | -
tl_term_b4226_10_rib2 | 10 GTP C10H12N5O14P3 + 20 H2O + tl_term_b4226_10_rib_cplx → 10 EF-G.GDP + 10 EF-Tu.GDP + 10 RF1_mono_inact + 10 RF3_mono.GDP_inact + 10 Rrf_mono_inact + 10 b4226 [aa] + b4226_mRNA_2 + 10 GDP C10H12N5O11P2 + 30 H+ + 10 lys1_tRNA + 30 Phosphate + 10 rib_70 | several | - | - | -
b4226_CONV2 | b4226_mRNA_2 → b4226_mRNA_1 | several | - | - | -
tl_term_b4226_10_rib_RF2_1 | 10 RF2_mono + 10 RF3_mono.GDP + 10 Rrf_mono + rib_70_elo2_b4226_10_cplx ⇌ tl_term_b4226_10_rib_cplx2 | several | - | - | -
tl_term_b4226_10_rib_RF2_2 | 10 GTP C10H12N5O14P3 + 20 H2O + tl_term_b4226_10_rib_cplx2 → 10 EF-G.GDP + 10 EF-Tu.GDP + 10 RF2_mono_inact + 10 RF3_mono.GDP_inact + 10 Rrf_mono_inact + 10 b4226 [aa] + b4226_mRNA_2 + 10 GDP C10H12N5O11P2 + 30 H+ + 10 lys1_tRNA + 30 Phosphate + 10 rib_70 | several | - | - | -
tl_term_b4226_1_rib1 | RF1_mono + RF3_mono.GDP + Rrf_mono + rib_70_elo2_b4226_1_cplx ⇌ tl_term_b4226_1_rib_cplx | several | - | - | -
tl_term_b4226_1_rib2 | GTP C10H12N5O14P3 + 2 H2O + tl_term_b4226_1_rib_cplx → EF-G.GDP + EF-Tu.GDP + RF1_mono_inact + RF3_mono.GDP_inact + Rrf_mono_inact + b4226 [aa] + b4226_mRNA_2 + GDP C10H12N5O11P2 + 3 H+ + lys1_tRNA + 3 Phosphate + rib_70 | several | - | - | -
tl_term_b4226_1_rib_RF2_1 | RF2_mono + RF3_mono.GDP + Rrf_mono + rib_70_elo2_b4226_1_cplx ⇌ tl_term_b4226_1_rib_cplx2 | several | - | - | -
tl_term_b4226_1_rib_RF2_2 | GTP C10H12N5O14P3 + 2 H2O + tl_term_b4226_1_rib_cplx2 → EF-G.GDP + EF-Tu.GDP + RF2_mono_inact + RF3_mono.GDP_inact + Rrf_mono_inact + b4226 [aa] + b4226_mRNA_2 + GDP C10H12N5O11P2 + 3 H+ + lys1_tRNA + 3 Phosphate + rib_70 | several | - | - | -
tl_term_b4226_5_rib1 | 5 RF1_mono + 5 RF3_mono.GDP + 5 Rrf_mono + rib_70_elo2_b4226_5_cplx ⇌ tl_term_b4226_5_rib_cplx | several | - | - | -
tl_term_b4226_5_rib2 | 5 GTP C10H12N5O14P3 + 10 H2O + tl_term_b4226_5_rib_cplx → 5 EF-G.GDP + 5 EF-Tu.GDP + 5 RF1_mono_inact + 5 RF3_mono.GDP_inact + 5 Rrf_mono_inact + 5 b4226 [aa] + b4226_mRNA_2 + 5 GDP C10H12N5O11P2 + 15 H+ + 5 lys1_tRNA + 15 Phosphate + 5 rib_70 | several | - | - | -
tl_term_b4226_5_rib_RF2_1 | 5 RF2_mono + 5 RF3_mono.GDP + 5 Rrf_mono + rib_70_elo2_b4226_5_cplx ⇌ tl_term_b4226_5_rib_cplx2 | several | - | - | -
tl_term_b4226_5_rib_RF2_2 | 5 GTP C10H12N5O14P3 + 10 H2O + tl_term_b4226_5_rib_cplx2 → 5 EF-G.GDP + 5 EF-Tu.GDP + 5 RF2_mono_inact + 5 RF3_mono.GDP_inact + 5 Rrf_mono_inact + 5 b4226 [aa] + b4226_mRNA_2 + 5 GDP C10H12N5O11P2 + 15 H+ + 5 lys1_tRNA + 15 Phosphate + 5 rib_70 | several | - | - | -
tl_term_b4232_19_rib1 | 19 RF1_mono + 19 RF3_mono.GDP + 19 Rrf_mono + rib_70_elo2_b4232_19_cplx ⇌ tl_term_b4232_19_rib_cplx | several | - | - | -
tl_term_b4232_19_rib2 | 19 GTP C10H12N5O14P3 + 38 H2O + tl_term_b4232_19_rib_cplx → 19 EF-G.GDP + 19 EF-Tu.GDP + 19 RF1_mono_inact + 19 RF3_mono.GDP_inact + 19 Rrf_mono_inact + 19 ala1_tRNA + 19 b4232 [aa] + b4232_mRNA_2 + 19 GDP C10H12N5O11P2 + 57 H+ + 57 Phosphate + 19 rib_70 | several | - | - | -
b4232_CONV2 | b4232_mRNA_2 → b4232_mRNA_1 | several | - | - | -
tl_term_b4232_19_rib_RF2_1 | 19 RF2_mono + 19 RF3_mono.GDP + 19 Rrf_mono + rib_70_elo2_b4232_19_cplx ⇌ tl_term_b4232_19_rib_cplx2 | several | - | - | -
tl_term_b4232_19_rib_RF2_2 | 19 GTP C10H12N5O14P3 + 38 H2O + tl_term_b4232_19_rib_cplx2 → 19 EF-G.GDP + 19 EF-Tu.GDP + 19 RF2_mono_inact + 19 RF3_mono.GDP_inact + 19 Rrf_mono_inact + 19 ala1_tRNA + 19 b4232 [aa] + b4232_mRNA_2 + 19 GDP C10H12N5O11P2 + 57 H+ + 57 Phosphate + 19 rib_70 | several | - | - | -
tl_term_b4232_1_rib1 | RF1_mono + RF3_mono.GDP + Rrf_mono + rib_70_elo2_b4232_1_cplx ⇌ tl_term_b4232_1_rib_cplx | several | - | - | -
tl_term_b4232_1_rib2 | GTP C10H12N5O14P3 + 2 H2O + tl_term_b4232_1_rib_cplx → EF-G.GDP + EF-Tu.GDP + RF1_mono_inact + RF3_mono.GDP_inact + Rrf_mono_inact + ala1_tRNA + b4232 [aa] + b4232_mRNA_2 + GDP C10H12N5O11P2 + 3 H+ + 3 Phosphate + rib_70 | several | - | - | -
tl_term_b4232_1_rib_RF2_1 | RF2_mono + RF3_mono.GDP + Rrf_mono + rib_70_elo2_b4232_1_cplx ⇌ tl_term_b4232_1_rib_cplx2 | several | - | - | -
tl_term_b4232_1_rib_RF2_2 | GTP C10H12N5O14P3 + 2 H2O + tl_term_b4232_1_rib_cplx2 → EF-G.GDP + EF-Tu.GDP + RF2_mono_inact + RF3_mono.GDP_inact + Rrf_mono_inact + ala1_tRNA + b4232 [aa] + b4232_mRNA_2 + GDP C10H12N5O11P2 + 3 H+ + 3 Phosphate + rib_70 | several | - | - | -
tl_term_b4232_9_rib1 | 9 RF1_mono + 9 RF3_mono.GDP + 9 Rrf_mono + rib_70_elo2_b4232_9_cplx ⇌ tl_term_b4232_9_rib_cplx | several | - | - | -
tl_term_b4232_9_rib2 | 9 GTP C10H12N5O14P3 + 18 H2O + tl_term_b4232_9_rib_cplx → 9 EF-G.GDP + 9 EF-Tu.GDP + 9 RF1_mono_inact + 9 RF3_mono.GDP_inact + 9 Rrf_mono_inact + 9 ala1_tRNA + 9 b4232 [aa] + b4232_mRNA_2 + 9 GDP C10H12N5O11P2 + 27 H+ + 27 Phosphate + 9 rib_70 | several | - | - | -
tl_term_b4232_9_rib_RF2_1 | 9 RF2_mono + 9 RF3_mono.GDP + 9 Rrf_mono + rib_70_elo2_b4232_9_cplx ⇌ tl_term_b4232_9_rib_cplx2 | several | - | - | -
tl_term_b4232_9_rib_RF2_2 | 9 GTP C10H12N5O14P3 + 18 H2O + tl_term_b4232_9_rib_cplx2 → 9 EF-G.GDP + 9 EF-Tu.GDP + 9 RF2_mono_inact + 9 RF3_mono.GDP_inact + 9 Rrf_mono_inact + 9 ala1_tRNA + 9 b4232 [aa] + b4232_mRNA_2 + 9 GDP C10H12N5O11P2 + 27 H+ + 27 Phosphate + 9 rib_70 | several | - | - | -
tl_term_b4244_1_rib1 | RF1_mono + RF3_mono.GDP + Rrf_mono + rib_70_elo2_b4244_1_cplx ⇌ tl_term_b4244_1_rib_cplx | several | - | - | -
tl_term_b4244_1_rib2 | GTP C10H12N5O14P3 + 2 H2O + tl_term_b4244_1_rib_cplx → EF-G.GDP + EF-Tu.GDP + RF1_mono_inact + RF3_mono.GDP_inact + Rrf_mono_inact + asn1_tRNA + b4244 [aa] + b4244_mRNA_2 + GDP C10H12N5O11P2 + 3 H+ + 3 Phosphate + rib_70 | several | - | - | -
b4244_CONV2 | b4244_mRNA_2 → b4244_mRNA_1 | several | - | - | -
tl_term_b4244_1_rib_RF2_1 | RF2_mono + RF3_mono.GDP + Rrf_mono + rib_70_elo2_b4244_1_cplx ⇌ tl_term_b4244_1_rib_cplx2 | several | - | - | -
tl_term_b4244_1_rib_RF2_2 | GTP C10H12N5O14P3 + 2 H2O + tl_term_b4244_1_rib_cplx2 → EF-G.GDP + EF-Tu.GDP + RF2_mono_inact + RF3_mono.GDP_inact + Rrf_mono_inact + asn1_tRNA + b4244 [aa] + b4244_mRNA_2 + GDP C10H12N5O11P2 + 3 H+ + 3 Phosphate + rib_70 | several | - | - | -
tl_term_b4244_4_rib1 | 4 RF1_mono + 4 RF3_mono.GDP + 4 Rrf_mono + rib_70_elo2_b4244_4_cplx ⇌ tl_term_b4244_4_rib_cplx | several | - | - | -
tl_term_b4244_4_rib2 | 4 GTP C10H12N5O14P3 + 8 H2O + tl_term_b4244_4_rib_cplx → 4 EF-G.GDP + 4 EF-Tu.GDP + 4 RF1_mono_inact + 4 RF3_mono.GDP_inact + 4 Rrf_mono_inact + 4 asn1_tRNA + 4 b4244 [aa] + b4244_mRNA_2 + 4 GDP C10H12N5O11P2 + 12 H+ + 12 Phosphate + 4 rib_70 | several | - | - | -
tl_term_b4244_4_rib_RF2_1 | 4 RF2_mono + 4 RF3_mono.GDP + 4 Rrf_mono + rib_70_elo2_b4244_4_cplx ⇌ tl_term_b4244_4_rib_cplx2 | several | - | - | -
tl_term_b4244_4_rib_RF2_2 | 4 GTP C10H12N5O14P3 + 8 H2O + tl_term_b4244_4_rib_cplx2 → 4 EF-G.GDP + 4 EF-Tu.GDP + 4 RF2_mono_inact + 4 RF3_mono.GDP_inact + 4 Rrf_mono_inact + 4 asn1_tRNA + 4 b4244 [aa] + b4244_mRNA_2 + 4 GDP C10H12N5O11P2 + 12 H+ + 12 Phosphate + 4 rib_70 | several | - | - | -
tl_term_b4244_9_rib1 | 9 RF1_mono + 9 RF3_mono.GDP + 9 Rrf_mono + rib_70_elo2_b4244_9_cplx ⇌ tl_term_b4244_9_rib_cplx | several | - | - | -
tl_term_b4244_9_rib2 | 9 GTP C10H12N5O14P3 + 18 H2O + tl_term_b4244_9_rib_cplx → 9 EF-G.GDP + 9 EF-Tu.GDP + 9 RF1_mono_inact + 9 RF3_mono.GDP_inact + 9 Rrf_mono_inact + 9 asn1_tRNA + 9 b4244 [aa] + b4244_mRNA_2 + 9 GDP C10H12N5O11P2 + 27 H+ + 27 Phosphate + 9 rib_70 | several | - | - | -
tl_term_b4244_9_rib_RF2_1 | 9 RF2_mono + 9 RF3_mono.GDP + 9 Rrf_mono + rib_70_elo2_b4244_9_cplx ⇌ tl_term_b4244_9_rib_cplx2 | several | - | - | -
tl_term_b4244_9_rib_RF2_2 | 9 GTP C10H12N5O14P3 + 18 H2O + tl_term_b4244_9_rib_cplx2 → 9 EF-G.GDP + 9 EF-Tu.GDP + 9 RF2_mono_inact + 9 RF3_mono.GDP_inact + 9 Rrf_mono_inact + 9 asn1_tRNA + 9 b4244 [aa] + b4244_mRNA_2 + 9 GDP C10H12N5O11P2 + 27 H+ + 27 Phosphate + 9 rib_70 | several | - | - | -
tl_term_b4245_18_rib1 | 18 RF1_mono + 18 RF3_mono.GDP + 18 Rrf_mono + rib_70_elo2_b4245_18_cplx ⇌ tl_term_b4245_18_rib_cplx | several | - | - | -
tl_term_b4245_18_rib2 | 18 GTP C10H12N5O14P3 + 36 H2O + tl_term_b4245_18_rib_cplx → 18 EF-G.GDP + 18 EF-Tu.GDP + 18 RF1_mono_inact + 18 RF3_mono.GDP_inact + 18 Rrf_mono_inact + 18 b4245 [aa] + b4245_mRNA_2 + 18 GDP C10H12N5O11P2 + 54 H+ + 18 leu1_tRNA + 54 Phosphate + 18 rib_70 | several | - | - | -
b4245_CONV2 | b4245_mRNA_2 → b4245_mRNA_1 | several | - | - | -
tl_term_b4245_18_rib_RF2_1 | 18 RF2_mono + 18 RF3_mono.GDP + 18 Rrf_mono + rib_70_elo2_b4245_18_cplx ⇌ tl_term_b4245_18_rib_cplx2 | several | - | - | -
tl_term_b4245_18_rib_RF2_2 | 18 GTP C10H12N5O14P3 + 36 H2O + tl_term_b4245_18_rib_cplx2 → 18 EF-G.GDP + 18 EF-Tu.GDP + 18 RF2_mono_inact + 18 RF3_mono.GDP_inact + 18 Rrf_mono_inact + 18 b4245 [aa] + b4245_mRNA_2 + 18 GDP C10H12N5O11P2 + 54 H+ + 18 leu1_tRNA + 54 Phosphate + 18 rib_70 | several | - | - | -
tl_term_b4245_1_rib1 | RF1_mono + RF3_mono.GDP + Rrf_mono + rib_70_elo2_b4245_1_cplx ⇌ tl_term_b4245_1_rib_cplx | several | - | - | -
tl_term_b4245_1_rib2 | GTP C10H12N5O14P3 + 2 H2O + tl_term_b4245_1_rib_cplx → EF-G.GDP + EF-Tu.GDP + RF1_mono_inact + RF3_mono.GDP_inact + Rrf_mono_inact + b4245 [aa] + b4245_mRNA_2 + GDP C10H12N5O11P2 + 3 H+ + leu1_tRNA + 3 Phosphate + rib_70 | several | - | - | -
tl_term_b4245_1_rib_RF2_1 | RF2_mono + RF3_mono.GDP + Rrf_mono + rib_70_elo2_b4245_1_cplx ⇌ tl_term_b4245_1_rib_cplx2 | several | - | - | -
tl_term_b4245_1_rib_RF2_2 | GTP C10H12N5O14P3 + 2 H2O + tl_term_b4245_1_rib_cplx2 → EF-G.GDP + EF-Tu.GDP + RF2_mono_inact + RF3_mono.GDP_inact + Rrf_mono_inact + b4245 [aa] + b4245_mRNA_2 + GDP C10H12N5O11P2 + 3 H+ + leu1_tRNA + 3 Phosphate + rib_70 | several | - | - | -
tl_term_b4245_9_rib1 | 9 RF1_mono + 9 RF3_mono.GDP + 9 Rrf_mono + rib_70_elo2_b4245_9_cplx ⇌ tl_term_b4245_9_rib_cplx | several | - | - | -
tl_term_b4245_9_rib2 | 9 GTP C10H12N5O14P3 + 18 H2O + tl_term_b4245_9_rib_cplx → 9 EF-G.GDP + 9 EF-Tu.GDP + 9 RF1_mono_inact + 9 RF3_mono.GDP_inact + 9 Rrf_mono_inact + 9 b4245 [aa] + b4245_mRNA_2 + 9 GDP C10H12N5O11P2 + 27 H+ + 9 leu1_tRNA + 27 Phosphate + 9 rib_70 | several | - | - | -
tl_term_b4245_9_rib_RF2_1 | 9 RF2_mono + 9 RF3_mono.GDP + 9 Rrf_mono + rib_70_elo2_b4245_9_cplx ⇌ tl_term_b4245_9_rib_cplx2 | several | - | - | -
tl_term_b4245_9_rib_RF2_2 | 9 GTP C10H12N5O14P3 + 18 H2O + tl_term_b4245_9_rib_cplx2 → 9 EF-G.GDP + 9 EF-Tu.GDP + 9 RF2_mono_inact + 9 RF3_mono.GDP_inact + 9 Rrf_mono_inact + 9 b4245 [aa] + b4245_mRNA_2 + 9 GDP C10H12N5O11P2 + 27 H+ + 9 leu1_tRNA + 27 Phosphate + 9 rib_70 | several | - | - | -
tl_term_b4246_1_rib1 | RF1_mono + RF3_mono.GDP + Rrf_mono + rib_70_elo2_b4246_1_cplx ⇌ tl_term_b4246_1_rib_cplx | several | - | - | -
tl_term_b4246_1_rib2 | GTP C10H12N5O14P3 + 2 H2O + tl_term_b4246_1_rib_cplx → EF-G.GDP + EF-Tu.GDP + RF1_mono_inact + RF3_mono.GDP_inact + Rrf_mono_inact + argU_tRNA + b4246 [aa] + b4246_mRNA_2 + GDP C10H12N5O11P2 + 3 H+ + 3 Phosphate + rib_70 | several | - | - | -
b4246_CONV2 | b4246_mRNA_2 → b4246_mRNA_1 | several | - | - | -
tl_term_b4246_1_rib_RF2_1 | RF2_mono + RF3_mono.GDP + Rrf_mono + rib_70_elo2_b4246_1_cplx ⇌ tl_term_b4246_1_rib_cplx2 | several | - | - | -
tl_term_b4246_1_rib_RF2_2 | GTP C10H12N5O14P3 + 2 H2O + tl_term_b4246_1_rib_cplx2 → EF-G.GDP + EF-Tu.GDP + RF2_mono_inact + RF3_mono.GDP_inact + Rrf_mono_inact + argU_tRNA + b4246 [aa] + b4246_mRNA_2 + GDP C10H12N5O11P2 + 3 H+ + 3 Phosphate + rib_70 | several | - | - | -
tl_term_b4246_2_rib1 | 2 RF1_mono + 2 RF3_mono.GDP + 2 Rrf_mono + rib_70_elo2_b4246_2_cplx ⇌ tl_term_b4246_2_rib_cplx | several | - | - | -
tl_term_b4246_2_rib2 | 2 GTP C10H12N5O14P3 + 4 H2O + tl_term_b4246_2_rib_cplx → 2 EF-G.GDP + 2 EF-Tu.GDP + 2 RF1_mono_inact + 2 RF3_mono.GDP_inact + 2 Rrf_mono_inact + 2 argU_tRNA + 2 b4246 [aa] + b4246_mRNA_2 + 2 GDP C10H12N5O11P2 + 6 H+ + 6 Phosphate + 2 rib_70 | several | - | - | -
tl_term_b4246_2_rib_RF2_1 | 2 RF2_mono + 2 RF3_mono.GDP + 2 Rrf_mono + rib_70_elo2_b4246_2_cplx ⇌ tl_term_b4246_2_rib_cplx2 | several | - | - | -
tl_term_b4246_2_rib_RF2_2 | 2 GTP C10H12N5O14P3 + 4 H2O + tl_term_b4246_2_rib_cplx2 → 2 EF-G.GDP + 2 EF-Tu.GDP + 2 RF2_mono_inact + 2 RF3_mono.GDP_inact + 2 Rrf_mono_inact + 2 argU_tRNA + 2 b4246 [aa] + b4246_mRNA_2 + 2 GDP C10H12N5O11P2 + 6 H+ + 6 Phosphate + 2 rib_70 | several | - | - | -
tl_term_b4254_19_rib1 | 19 RF1_mono + 19 RF3_mono.GDP + 19 Rrf_mono + rib_70_elo2_b4254_19_cplx ⇌ tl_term_b4254_19_rib_cplx | several | - | - | -
tl_term_b4254_19_rib2 | 19 GTP C10H12N5O14P3 + 38 H2O + tl_term_b4254_19_rib_cplx → 19 EF-G.GDP + 19 EF-Tu.GDP + 19 RF1_mono_inact + 19 RF3_mono.GDP_inact + 19 Rrf_mono_inact + 19 b4254 [aa] + b4254_mRNA_2 + 19 GDP C10H12N5O11P2 + 57 H+ + 19 lys1_tRNA + 57 Phosphate + 19 rib_70 | several | - | - | -
b4254_CONV2 | b4254_mRNA_2 → b4254_mRNA_1 | several | - | - | -
tl_term_b4254_19_rib_RF2_1 | 19 RF2_mono + 19 RF3_mono.GDP + 19 Rrf_mono + rib_70_elo2_b4254_19_cplx ⇌ tl_term_b4254_19_rib_cplx2 | several | - | - | -
tl_term_b4254_19_rib_RF2_2 | 19 GTP C10H12N5O14P3 + 38 H2O + tl_term_b4254_19_rib_cplx2 → 19 EF-G.GDP + 19 EF-Tu.GDP + 19 RF2_mono_inact + 19 RF3_mono.GDP_inact + 19 Rrf_mono_inact + 19 b4254 [aa] + b4254_mRNA_2 + 19 GDP C10H12N5O11P2 + 57 H+ + 19 lys1_tRNA + 57 Phosphate + 19 rib_70 | several | - | - | -
tl_term_b4254_1_rib1 | RF1_mono + RF3_mono.GDP + Rrf_mono + rib_70_elo2_b4254_1_cplx ⇌ tl_term_b4254_1_rib_cplx | several | - | - | -
tl_term_b4254_1_rib2 | GTP C10H12N5O14P3 + 2 H2O + tl_term_b4254_1_rib_cplx → EF-G.GDP + EF-Tu.GDP + RF1_mono_inact + RF3_mono.GDP_inact + Rrf_mono_inact + b4254 [aa] + b4254_mRNA_2 + GDP C10H12N5O11P2 + 3 H+ + lys1_tRNA + 3 Phosphate + rib_70 | several | - | - | -
tl_term_b4254_1_rib_RF2_1 | RF2_mono + RF3_mono.GDP + Rrf_mono + rib_70_elo2_b4254_1_cplx ⇌ tl_term_b4254_1_rib_cplx2 | several | - | - | -
tl_term_b4254_1_rib_RF2_2 | GTP C10H12N5O14P3 + 2 H2O + tl_term_b4254_1_rib_cplx2 → EF-G.GDP + EF-Tu.GDP + RF2_mono_inact + RF3_mono.GDP_inact + Rrf_mono_inact + b4254 [aa] + b4254_mRNA_2 + GDP C10H12N5O11P2 + 3 H+ + lys1_tRNA + 3 Phosphate + rib_70 | several | - | - | -
tl_term_b4254_9_rib1 | 9 RF1_mono + 9 RF3_mono.GDP + 9 Rrf_mono + rib_70_elo2_b4254_9_cplx ⇌ tl_term_b4254_9_rib_cplx | several | - | - | -
tl_term_b4254_9_rib2 | 9 GTP C10H12N5O14P3 + 18 H2O + tl_term_b4254_9_rib_cplx → 9 EF-G.GDP + 9 EF-Tu.GDP + 9 RF1_mono_inact + 9 RF3_mono.GDP_inact + 9 Rrf_mono_inact + 9 b4254 [aa] + b4254_mRNA_2 + 9 GDP C10H12N5O11P2 + 27 H+ + 9 lys1_tRNA + 27 Phosphate + 9 rib_70 | several | - | - | -
tl_term_b4254_9_rib_RF2_1 | 9 RF2_mono + 9 RF3_mono.GDP + 9 Rrf_mono + rib_70_elo2_b4254_9_cplx ⇌ tl_term_b4254_9_rib_cplx2 | several | - | - | -
tl_term_b4254_9_rib_RF2_2 | 9 GTP C10H12N5O14P3 + 18 H2O + tl_term_b4254_9_rib_cplx2 → 9 EF-G.GDP + 9 EF-Tu.GDP + 9 RF2_mono_inact + 9 RF3_mono.GDP_inact + 9 Rrf_mono_inact + 9 b4254 [aa] + b4254_mRNA_2 + 9 GDP C10H12N5O11P2 + 27 H+ + 9 lys1_tRNA + 27 Phosphate + 9 rib_70 | several | - | - | -
tl_term_b4258_1_rib1 | RF1_mono + RF3_mono.GDP + Rrf_mono + rib_70_elo2_b4258_1_cplx ⇌ tl_term_b4258_1_rib_cplx | several | - | - | -
tl_term_b4258_1_rib2 | GTP C10H12N5O14P3 + 2 H2O + tl_term_b4258_1_rib_cplx → EF-G.GDP + EF-Tu.GDP + RF1_mono_inact + RF3_mono.GDP_inact + Rrf_mono_inact + b4258 [aa] + b4258_mRNA_2 + GDP C10H12N5O11P2 + 3 H+ + leu1_tRNA + 3 Phosphate + rib_70 | several | - | - | -
tl_term_b4258_1_rib_RF2_1 | RF2_mono + RF3_mono.GDP + Rrf_mono + rib_70_elo2_b4258_1_cplx ⇌ tl_term_b4258_1_rib_cplx2 | several | - | - | -
tl_term_b4258_1_rib_RF2_2 | GTP C10H12N5O14P3 + 2 H2O + tl_term_b4258_1_rib_cplx2 → EF-G.GDP + EF-Tu.GDP + RF2_mono_inact + RF3_mono.GDP_inact + Rrf_mono_inact + b4258 [aa] + b4258_mRNA_2 + GDP C10H12N5O11P2 + 3 H+ + leu1_tRNA + 3 Phosphate + rib_70 | several | - | - | -
tl_term_b4258_27_rib1 | 27 RF1_mono + 27 RF3_mono.GDP + 27 Rrf_mono + rib_70_elo2_b4258_27_cplx ⇌ tl_term_b4258_27_rib_cplx | several | - | - | -
tl_term_b4258_27_rib2 | 27 GTP C10H12N5O14P3 + 54 H2O + tl_term_b4258_27_rib_cplx → 27 EF-G.GDP + 27 EF-Tu.GDP + 27 RF1_mono_inact + 27 RF3_mono.GDP_inact + 27 Rrf_mono_inact + 27 b4258 [aa] + b4258_mRNA_2 + 27 GDP C10H12N5O11P2 + 81 H+ + 27 leu1_tRNA + 81 Phosphate + 27 rib_70 | several | - | - | -
tl_term_b4258_27_rib_RF2_1 | 27 RF2_mono + 27 RF3_mono.GDP + 27 Rrf_mono + rib_70_elo2_b4258_27_cplx ⇌ tl_term_b4258_27_rib_cplx2 | several | - | - | -
tl_term_b4258_27_rib_RF2_2 | 27 GTP C10H12N5O14P3 + 54 H2O + tl_term_b4258_27_rib_cplx2 → 27 EF-G.GDP + 27 EF-Tu.GDP + 27 RF2_mono_inact + 27 RF3_mono.GDP_inact + 27 Rrf_mono_inact + 27 b4258 [aa] + b4258_mRNA_2 + 27 GDP C10H12N5O11P2 + 81 H+ + 27 leu1_tRNA + 81 Phosphate + 27 rib_70 | several | - | - | -
tl_term_b4258_55_rib1 | 55 RF1_mono + 55 RF3_mono.GDP + 55 Rrf_mono + rib_70_elo2_b4258_55_cplx ⇌ tl_term_b4258_55_rib_cplx | several | - | - | -
tl_term_b4258_55_rib2 | 55 GTP C10H12N5O14P3 + 110 H2O + tl_term_b4258_55_rib_cplx → 55 EF-G.GDP + 55 EF-Tu.GDP + 55 RF1_mono_inact + 55 RF3_mono.GDP_inact + 55 Rrf_mono_inact + 55 b4258 [aa] + b4258_mRNA_2 + 55 GDP C10H12N5O11P2 + 165 H+ + 55 leu1_tRNA + 165 Phosphate + 55 rib_70 | several | - | - | -
tl_term_b4258_55_rib_RF2_1 | 55 RF2_mono + 55 RF3_mono.GDP + 55 Rrf_mono + rib_70_elo2_b4258_55_cplx ⇌ tl_term_b4258_55_rib_cplx2 | several | - | - | -
tl_term_b4258_55_rib_RF2_2 | 55 GTP C10H12N5O14P3 + 110 H2O + tl_term_b4258_55_rib_cplx2 → 55 EF-G.GDP + 55 EF-Tu.GDP + 55 RF2_mono_inact + 55 RF3_mono.GDP_inact + 55 Rrf_mono_inact + 55 b4258 [aa] + b4258_mRNA_2 + 55 GDP C10H12N5O11P2 + 165 H+ + 55 leu1_tRNA + 165 Phosphate + 55 rib_70 | several | - | - | -
tl_term_b4292_18_rib1 | 18 RF1_mono + 18 RF3_mono.GDP + 18 Rrf_mono + rib_70_elo2_b4292_18_cplx ⇌ tl_term_b4292_18_rib_cplx | several | - | - | -
tl_term_b4292_18_rib2 | 18 GTP C10H12N5O14P3 + 36 H2O + tl_term_b4292_18_rib_cplx → 18 EF-G.GDP + 18 EF-Tu.GDP + 18 RF1_mono_inact + 18 RF3_mono.GDP_inact + 18 Rrf_mono_inact + 18 b4292 [aa] + b4292_mRNA_2 + 18 GDP C10H12N5O11P2 + 54 H+ + 18 leu1_tRNA + 54 Phosphate + 18 rib_70 | several | - | - | -
tl_term_b4292_18_rib_RF2_1 | 18 RF2_mono + 18 RF3_mono.GDP + 18 Rrf_mono + rib_70_elo2_b4292_18_cplx ⇌ tl_term_b4292_18_rib_cplx2 | several | - | - | -
tl_term_b4292_18_rib_RF2_2 | 18 GTP C10H12N5O14P3 + 36 H2O + tl_term_b4292_18_rib_cplx2 → 18 EF-G.GDP + 18 EF-Tu.GDP + 18 RF2_mono_inact + 18 RF3_mono.GDP_inact + 18 Rrf_mono_inact + 18 b4292 [aa] + b4292_mRNA_2 + 18 GDP C10H12N5O11P2 + 54 H+ + 18 leu1_tRNA + 54 Phosphate + 18 rib_70 | several | - | - | -
tl_term_b4292_1_rib1 | RF1_mono + RF3_mono.GDP + Rrf_mono + rib_70_elo2_b4292_1_cplx ⇌ tl_term_b4292_1_rib_cplx | several | - | - | -
tl_term_b4292_1_rib2 | GTP C10H12N5O14P3 + 2 H2O + tl_term_b4292_1_rib_cplx → EF-G.GDP + EF-Tu.GDP + RF1_mono_inact + RF3_mono.GDP_inact + Rrf_mono_inact + b4292 [aa] + b4292_mRNA_2 + GDP C10H12N5O11P2 + 3 H+ + leu1_tRNA + 3 Phosphate + rib_70 | several | - | - | -
tl_term_b4292_1_rib_RF2_1 | RF2_mono + RF3_mono.GDP + Rrf_mono + rib_70_elo2_b4292_1_cplx ⇌ tl_term_b4292_1_rib_cplx2 | several | - | - | -
tl_term_b4292_1_rib_RF2_2 | GTP C10H12N5O14P3 + 2 H2O + tl_term_b4292_1_rib_cplx2 → EF-G.GDP + EF-Tu.GDP + RF2_mono_inact + RF3_mono.GDP_inact + Rrf_mono_inact + b4292 [aa] + b4292_mRNA_2 + GDP C10H12N5O11P2 + 3 H+ + leu1_tRNA + 3 Phosphate + rib_70 | several | - | - | -
tl_term_b4292_9_rib1 | 9 RF1_mono + 9 RF3_mono.GDP + 9 Rrf_mono + rib_70_elo2_b4292_9_cplx ⇌ tl_term_b4292_9_rib_cplx | several | - | - | -